One subsystem of Path2Models BMID000000142039, a genome-scale metabolic model of Renibacterium salmoninarum (strain ATCC 33209 / DSM 20767 / JCM 11484 / NBRC 15589 / NCIMB 2235): 1 reaction and 3 genes.
The model assigns no subsystems; reactions are grouped by the KEGG pathway of their KEGG reaction, so a group may be only a fragment of its pathway. Arrows are two-way because the pipeline did not curate directions.

- 3 H(+) + urea-1-carboxylate + H2O <-> 2 CO(2) + 2 NH4(+) in the intracellular. urea-1-carboxylate amidohydrolase (EC 3.5.1.54), encoded by MetaCyc_GHX1_3129_MONOMER or MetaCyc_GHX1_3130_MONOMER or MetaCyc_GHX1_3131_MONOMER.

Genes: MetaCyc_GHX1_3129_MONOMER, MetaCyc_GHX1_3130_MONOMER, MetaCyc_GHX1_3131_MONOMER

Subsystem: Atrazine degradation